Mannan Metabolism in an organism or community that the file does not name
Subsystem of YT_bin_39_pep (JianfengLiu1/Biohydrogen_GEMs_iMeta), a genome-scale metabolic model of an organism or community that the file does not name. It holds 7 reactions and 1 gene.
The model file names no subsystems; reactions are grouped by the subsystem or pathway that their identifiers have in BiGG, VMH, KEGG or MetaCyc, so a group may be only a fragment of its pathway.

1. Hydrolysis of galactomannan
   Galactomannan(n=4 repeat units mannose, alpha-1,4 man) + 3 H2O => D-Galactose + 3 D-Mannose  (cytosol)
   Genes: YT_bin_39_GM001139

2. Hydrolysis of galactomannan
   Galactomannan(n=6 repeat units mannose, alpha-1,4 man) + 5 H2O => 2 D-Galactose + 4 D-Mannose  (cytosol)
   Genes: YT_bin_39_GM001139

3. Hydrolysis of glucomannan
   Glucomannan (n=4 repeat units, glc beta-1,4 man) + 3 H2O => D-Glucose + 3 D-Mannose  (cytosol)
   Genes: YT_bin_39_GM001139

4. Hydrolysis of glucomannan
   Glucomannan (n=6 repeat units, glc beta-1,4 man) + 5 H2O => 2 D-Glucose + 4 D-Mannose  (cytosol)
   Genes: YT_bin_39_GM001139

5. Mannase
   H2O + Mannotetraose => D-Mannose + Mannotriose (beta-1,4)  (cytosol)
   Genes: YT_bin_39_GM001139

6. Mannase
   H2O + Mannotriose (beta-1,4) => D-Mannose + Mannobiose (beta-1,4)  (cytosol)
   Genes: YT_bin_39_GM001139

7. Mannase
   H2O + Mannobiose (beta-1,4) => 2 D-Mannose  (cytosol)
   Genes: YT_bin_39_GM001139